Propanoate metabolism in Dickeya dadantii (strain Ech703)
Subsystem of Path2Models BMID000000141100, a genome-scale metabolic model of Dickeya dadantii (strain Ech703). It holds 19 reactions and 30 genes.
The model assigns no subsystems; reactions are grouped by the KEGG pathway of their KEGG reaction, so a group may be only a fragment of its pathway. Arrows are two-way because the pipeline did not curate directions.

- 3-oxopropanoate + L-glutamate <=> beta-alanine zwitterion + 2-oxoglutarate in the intracellular. beta-alanine:2-oxoglutarate aminotransferase (EC 2.6.1.19, 2.6.1.55), encoded by Dd703_0034 or Dd703_1784 or MetaCyc_GHJU_1824_MONOMER. KEGG R00908.
- 3-oxopropanoate + L-alanine zwitterion <=> beta-alanine zwitterion + pyruvate in the intracellular. L-Alanine:3-oxopropanoate aminotransferase (EC 2.6.1.18), encoded by Dd703_0034 or Dd703_1784. KEGG R00907.
- methylglyoxal + phosphate <=> glycerone phosphate in the intracellular. glycerone-phosphate phosphate-lyase (methylglyoxal-forming) (EC 4.2.3.3), encoded by Dd703_2691 or MetaCyc_GHJU_2738_MONOMER. KEGG R01016.
- H(+) + NADH(2-) + (S)-lactaldehyde <=> propane-1,2-diol + NAD(+) in the intracellular. Propane-1,2-diol:NAD+ oxidoreductase (EC 1.1.1.77), encoded by Dd703_3316. KEGG R02257.
- H(+) + NADH(2-) + propanal <=> propan-1-ol + NAD(+) in the intracellular. Propane-1,3-diol:NAD+ 1-oxidoreductase (EC 1.1.1.1, 1.1.1.202), encoded by MetaCyc_GHJU_1995_MONOMER. KEGG R02377.
- H(+) + malonyl-CoA(5-) + ADP + phosphate <=> acetyl-CoA(4-) + ATP + bicarbonate in the intracellular. Acetyl-CoA:carbon-dioxide ligase (ADP-forming) (EC 6.4.1.2), encoded by Dd703_2383 or Dd703_2574 or Dd703_2964 or Dd703_3683 or Dd703_3684 or Dd703_3292. KEGG R00742.
- CoA + acetoacetyl-CoA(4-) <=> 2 acetyl-CoA(4-) in the intracellular. Acetyl-CoA:acetyl-CoA C-acetyltransferase (EC 2.3.1.16, 2.3.1.9), encoded by Dd703_1373 or Dd703_1378. KEGG R00238.
- acetoacetate + acetyl-CoA(4-) <=> acetoacetyl-CoA(4-) + acetate in the intracellular. Acetoacetyl-CoA:acetate CoA-transferase (EC 2.8.3.8), encoded by Dd703_1374. KEGG R01359.
- (2S,3R)-3-hydroxybutane-1,2,3-tricarboxylate <=> (Z)-but-2-ene-1,2,3-tricarboxylate + H2O in the intracellular. (2S,3R)-3-Hydroxybutane-1,2,3-tricarboxylate hydro-lyase (EC 4.2.1.99), encoded by Dd703_0682 or MetaCyc_GHJU_695_MONOMER. KEGG R04425.
- H(+) + ATP + propionate <=> diphosphate(3-) + propanoyl-AMP(1-) in the intracellular. ATP:propanoate adenylyltransferase (EC 2.8.3.1, 6.2.1.1, 6.2.1.17), encoded by Dd703_3260. KEGG R01354.
- H(+) + AMP + propionyl-CoA(4-) <=> CoA + propanoyl-AMP(1-) in the intracellular. Propionyladenylate:CoA propionyltransferase (EC 6.2.1.1, 6.2.1.17), encoded by Dd703_3260. KEGG R00926.
- ATP + propionate <=> propanoyl phosphate + ADP in the intracellular. ATP:propanoate phosphotransferase (EC 2.7.2.1, 2.7.2.15), encoded by Dd703_2559. KEGG R01353.
- CoA + propanoyl phosphate <=> propionyl-CoA(4-) + phosphate in the intracellular. propanoyl-CoA:phosphate propanoyltransferase (EC 2.3.1.8, 2.3.1.n10), encoded by Dd703_2560. KEGG R00921.
- formate + propionyl-CoA(4-) <=> CoA + 2-oxobutanoate in the intracellular. propanoyl-CoA:formate C-propanoyltransferase (EC 2.3.1.54), encoded by Dd703_2243. KEGG R06987.
- NH4(+) + 2-oxobutanoate <=> 1-aminocyclopropanecarboxylic acid zwitterion + H2O in the intracellular. 1-aminocyclopropane-1-carboxylate aminohydrolase (isomerizing) (EC 3.5.99.7), encoded by Dd703_3500 or MetaCyc_GHJU_1332_MONOMER or MetaCyc_GHJU_3573_MONOMER. KEGG R00997.
- Electron-transferring flavoprotein + propionyl-CoA(4-) <=> a reduced electron-transfer flavoprotein + acryloyl-CoA(4-) in the intracellular. Propanoyl-CoA:(acceptor) 2,3-oxidoreductase (EC 1.3.8.7, 1.3.99.3), encoded by Dd703_3095. KEGG R04432.
- H2O + acryloyl-CoA(4-) <=> 3-hydroxypropanoyl-CoA(4-) in the intracellular. 3-Hydroxypropionyl-CoA hydro-lyase (EC 4.2.1.116, 4.2.1.17), encoded by Dd703_2597 or Dd703_3747. KEGG R03045.
- ADP + phosphate + succinyl-CoA(5-) <=> CoA + succinate(2-) + ATP in the intracellular. Succinate:CoA ligase (ADP-forming) (EC 6.2.1.4, 6.2.1.5), encoded by Dd703_1146 or Dd703_1147. KEGG R00405.
- H(+) + CoA + succinate(2-) + GTP <=> GDP(2-) + phosphate + succinyl-CoA(5-) in the intracellular. Succinate:CoA ligase (GDP-forming) (EC 6.2.1.4), encoded by Dd703_1146 or Dd703_1147. KEGG R00432.